L-arginine biosynthesis III (via N-acetyl-L-citrulline) in an organism or community that the file does not name
Subsystem of Cecum.out.p_ctg.gfa.seq.fa.len.circular.fa.152 (ParkinsonLab/ChickenGIT_modeling), a genome-scale metabolic model of an organism or community that the file does not name. It holds 7 reactions and 7 genes.

reaction | equation | compartment | EC | gene rule | PMID
hydrogen-carbonate:L-glutamine amido-ligase (ADP-forming, carbamate-phosphorylating) | H2O + 2 ATP + L-Glutamine + H2CO3 -> 2 H+ + 2 ADP + Phosphate + Carbamoylphosphate + L-Glutamate | cytosol | 6.3.5.5, 2.7.2.9 | Cecum_out_p_ctg_gfa_seq_fa_len_circular__419617_420648 and Cecum_out_p_ctg_gfa_seq_fa_len_circular__420671_423850 | -
Acetyl-CoA:L-glutamate N-acetyltransferase | Acetyl-CoA + L-Glutamate -> H+ + CoA + N-Acetyl-L-glutamate | cytosol | 2.3.1.1 | Cecum_out_p_ctg_gfa_seq_fa_len_circular__415346_416554 | -
ATP:N-acetyl-L-glutamate 5-phosphotransferase | ATP + N-Acetyl-L-glutamate <-> ADP + n-acetylglutamyl-phosphate | cytosol | 2.7.2.8 | Cecum_out_p_ctg_gfa_seq_fa_len_circular__416585_417406 | -
N-acetyl-L-glutamate-5-semialdehyde:NADP+ 5-oxidoreductase (phosphrylating) | Phosphate + NADP + 2-Acetamido-5-oxopentanoate <-> H+ + NADPH + n-acetylglutamyl-phosphate | cytosol | 1.2.1.38 | Cecum_out_p_ctg_gfa_seq_fa_len_circular__414396_415313 | -
L-Citrulline:L-aspartate ligase (AMP-forming) | ATP + L-Aspartate + Citrulline -> 2 H+ + AMP + PPi + L-Argininosuccinate | cytosol | 6.3.4.5 | Cecum_out_p_ctg_gfa_seq_fa_len_circular__413158_414354 | -
2-(Nomega-L-arginino)succinate arginine-lyase (fumarate-forming) | L-Argininosuccinate <-> Fumarate + L-Arginine | cytosol | 4.3.2.1 | Cecum_out_p_ctg_gfa_seq_fa_len_circular__966961_968325 | -
rxn07456 | 2 ATP + NH3 + H2CO3 -> 2 H+ + 2 ADP + Phosphate + Carbamoylphosphate | cytosol | 6.3.5.5, 2.7.2.9 | Cecum_out_p_ctg_gfa_seq_fa_len_circular__419617_420648 and Cecum_out_p_ctg_gfa_seq_fa_len_circular__420671_423850 | -

Genes: Cecum_out_p_ctg_gfa_seq_fa_len_circular__415346_416554, Cecum_out_p_ctg_gfa_seq_fa_len_circular__419617_420648, Cecum_out_p_ctg_gfa_seq_fa_len_circular__420671_423850, Cecum_out_p_ctg_gfa_seq_fa_len_circular__966961_968325, Cecum_out_p_ctg_gfa_seq_fa_len_circular__413158_414354, Cecum_out_p_ctg_gfa_seq_fa_len_circular__416585_417406, Cecum_out_p_ctg_gfa_seq_fa_len_circular__414396_415313